One subsystem of 28052.0 (lanl/friendlyNets), a genome-scale metabolic model of Lachnospira pectinoschiza: 50 reactions and 37 genes.
The model file names no subsystems; reactions are grouped by the subsystem or pathway that their identifiers have in BiGG, VMH, KEGG or MetaCyc, so a group may be only a fragment of its pathway.

1. XTP pyrophosphohydrolase, EC 3.6.1.-, 3.6.1.19, 3.6.1.66
   XTP + H2O → XMP + PPi + 2 H+  (cytosol)
   Genes: WP_022501619.1

2. Xanthosine-5'-phosphate:L-glutamine amido-ligase (AMP-forming), EC 6.3.5.2
   H2O + ATP + L-Glutamine + XMP → GMP + PPi + AMP + L-Glutamate + 3 H+  (cytosol)
   Genes: WP_022204477.1 or WP_022204477.1

3. ATP:GMP phosphotransferase, EC 2.7.4.8
   ATP + H+ + GMP ⇌ ADP + GDP  (cytosol)
   Genes: WP_055176729.1 or WP_055306660.1

4. IMP:NAD+ oxidoreductase, EC 1.1.1.205
   H2O + NAD + IMP ⇌ NADH + H+ + XMP  (cytosol)
   Genes: WP_022501564.1

5. guanosine-3',5'-bis(diphosphate) 3'-diphosphohydrolase, EC 3.1.7.2
   Guanosine 3',5'-bis(diphosphate) + H2O → PPi + GDP  (cytosol)
   Genes: WP_055306711.1

6. Inosine 5'-triphosphate pyrophosphohydrolase, EC 3.6.1.-, 3.6.1.19, 3.6.1.8
   ITP + H2O → PPi + 2 H+ + IMP  (cytosol)
   Genes: WP_022501619.1

7. IMP:L-aspartate ligase (GDP-forming), EC 6.3.4.4
   GTP + L-Aspartate + IMP → Phosphate + GDP + 2 H+ + Adenylosuccinate  (cytosol)
   Genes: WP_055306813.1 or WP_055306229.1

8. N6-(1,2-dicarboxyethyl)AMP AMP-lyase (fumarate-forming), EC 4.3.2.2
   Adenylosuccinate ⇌ AMP + Fumarate  (cytosol)
   Genes: WP_055176397.1 or WP_055176397.1

9. 1-(5'-Phosphoribosyl)-5-amino-4-(N-succinocarboxamide)-imidazole AMP-lyase, EC 4.3.2.2
   SAICAR ⇌ H+ + Fumarate + AICAR  (cytosol)
   Genes: WP_055176397.1

10. 1-(5'-Phosphoribosyl)-5-amino-4-imidazolecarboxamide:pyrophosphate phosphoribosyltransferase, EC 2.4.2.7
   AICAR + PPi + H+ ⇌ 5-Amino-4-imidazolecarboxyamide + PRPP  (cytosol)
   Genes: WP_022501813.1

11. IMP:diphosphate phospho-D-ribosyltransferase, EC 2.4.2.8
   PRPP + HYXN → PPi + IMP + H+  (cytosol)
   Genes: WP_242854075.1

12. IMP 1,2-hydrolase (decyclizing), EC 2.1.2.3, 3.5.4.10
   H2O + IMP ⇌ FAICAR  (cytosol)
   Genes: WP_022502894.1

13. 10-Formyltetrahydrofolate:5'-phosphoribosyl-5-amino-4-imidazolecarboxamide formyltransferase, EC 2.1.2.3
   10-Formyltetrahydrofolate + AICAR ⇌ Tetrahydrofolate + FAICAR  (cytosol)
   Genes: WP_055306431.1

14. 10-Formyltetrahydrofolate:5'-phosphoribosylglycinamide formyltransferase, EC 2.1.2.2
   10-Formyltetrahydrofolate + GAR ⇌ H+ + Tetrahydrofolate + N-Formyl-GAR  (cytosol)
   Genes: WP_022502328.1

15. 5'-Phosphoribosylformylglycinamide:L-glutamine amido-ligase (ADP-forming), EC 6.3.5.3
   H2O + ATP + L-Glutamine + N-Formyl-GAR → ADP + Phosphate + L-Glutamate + H+ + 5'-Phosphoribosylformylglycinamidine  (cytosol)
   Genes: WP_055306736.1 and WP_055306736.1

16. 2-(Formamido)-N1-(5-phosphoribosyl)acetamidine cyclo-ligase (ADP-forming), EC 6.3.3.1
   5'-Phosphoribosylformylglycinamidine + ATP → AIR + ADP + Phosphate + H+  (cytosol)
   Genes: WP_022502329.1

17. AMP:diphosphate phospho-D-ribosyltransferase, EC 2.4.2.7, 2.4.2.8
   PRPP + Adenine → PPi + AMP + H+  (cytosol)
   Genes: WP_022501813.1

18. 5-phosphoribosylamine:diphosphate phospho-alpha-D-ribosyltransferase (glutamate-amidating), EC 2.4.2.14
   H2O + L-Glutamine + PRPP → 5-Phosphoribosylamine + PPi + L-Glutamate + H+  (cytosol)
   Genes: WP_055306770.1

19. 5-Phospho-D-ribosylamine:glycine ligase (ADP-forming), EC 6.3.4.13
   ATP + Glycine + 5-Phosphoribosylamine → ADP + Phosphate + H+ + GAR  (cytosol)
   Genes: WP_055176277.1

20. GMP:diphosphate 5-phospho-alpha-D-ribosyltransferase, EC 2.4.2.22, 2.4.2.7, 2.4.2.8
   PRPP + Guanine → PPi + H+ + GMP  (cytosol)
   Genes: WP_242854075.1

21. XMP:pyrophosphate phosphoribosyltransferase, EC 2.4.2.22, 2.4.2.8
   PRPP + XAN → PPi + H+ + XMP  (cytosol)
   Genes: WP_022502532.1

22. ATP:AMP phosphotransferase, EC 2.7.4.3
   ATP + AMP + H+ ⇌ 2 ADP  (cytosol)
   Genes: WP_055306847.1

23. 2'-Deoxyguanosine 5'-triphosphate:oxydized-thioredoxin 2'-oxidoreductase, EC 1.17.4.2
   GTP + trdrd → H2O + dGTP + trdox  (cytosol)
   Genes: WP_055306187.1

24. dGTP:pyruvate 2-O-phosphotransferase, EC 2.7.1.40
   dGTP + Pyruvate ⇌ dGDP + Phosphoenolpyruvate + H+  (cytosol)
   Genes: WP_022501169.1

25. dATP:pyruvate 2-O-phosphotransferase, EC 2.7.1.40
   Pyruvate + dATP ⇌ Phosphoenolpyruvate + H+ + dADP  (cytosol)
   Genes: WP_022501169.1

26. ATP:dAMP phosphotransferase, EC 2.7.4.11, 2.7.4.3
   dAMP + ATP + H+ ⇌ ADP + dADP  (cytosol)
   Genes: WP_055306847.1

27. ATP:(d)GMP phosphotransferase, EC 2.7.4.12, 2.7.4.8
   dGMP + ATP + H+ ⇌ ADP + dGDP  (cytosol)
   Genes: WP_055306660.1

28. P1,P4-bis(5'-adenosyl)-tetraphosphate adenylohydrolase, EC 3.6.1.17, 3.6.1.61
   AppppA + H2O ⇌ ATP + AMP + H+  (cytosol)
   Genes: WP_022501828.1

29. guanosine:phosphate alpha-D-ribosyltransferase, EC 2.4.2.1, 2.4.2.15
   Guanosine + Phosphate ⇌ Guanine + Ribose 1-phosphate  (cytosol)
   Genes: WP_055306671.1

30. Deoxyguanosine:orthophosphate ribosyltransferase, EC 2.4.2.1, 2.4.2.4
   Deoxyguanosine + Phosphate ⇌ Guanine + deoxyribose-1-phosphate  (cytosol)
   Genes: WP_055306671.1

31. Deoxyadenosine:orthophosphate ribosyltransferase, EC 2.4.2.1
   Deoxyadenosine + Phosphate ⇌ Adenine + deoxyribose-1-phosphate  (cytosol)
   Genes: WP_055306671.1

32. Adenosine:phosphate alpha-D-ribosyltransferase, EC 2.4.2.1
   Adenosine + Phosphate ⇌ Adenine + Ribose 1-phosphate  (cytosol)
   Genes: WP_055306671.1

33. inosine:phosphate alpha-D-ribosyltransferase, EC 2.4.2.1, 2.4.2.15
   Inosine + Phosphate ⇌ Ribose 1-phosphate + HYXN  (cytosol)
   Genes: WP_055306671.1

34. Deoxyinosine:orthophosphate ribosyltransferase, EC 2.4.2.1, 2.4.2.4
   Deoxyinosine + Phosphate ⇌ HYXN + deoxyribose-1-phosphate  (cytosol)
   Genes: WP_055306671.1

35. Xanthosine:orthophosphate ribosyltransferase, EC 2.4.2.-, 2.4.2.1
   Xanthosine + Phosphate ⇌ XAN + Ribose 1-phosphate  (cytosol)
   Genes: WP_055306671.1

36. 5-carboxyamino-1-(5-phospho-D-ribosyl)imidazole carboxymutase, EC 5.4.99.18
   5-phosphoribosyl-5-carboxyaminoimidazole ⇌ 5'-Phosphoribosyl-4-carboxy-5-aminoimidazole  (cytosol)
   Genes: WP_055306746.1

37. 1-(5-Phosphoribosyl)-5-amino-4-carboxyimidazole:L-aspartate ligase (ADP-forming), EC 6.3.2.6
   5'-Phosphoribosyl-4-carboxy-5-aminoimidazole + ATP + L-Aspartate → SAICAR + ADP + Phosphate + H+  (cytosol)
   Genes: WP_055306771.1

38. ADPribose ribophosphohydrolase, EC 3.6.1.-, 3.6.1.13, 3.6.1.21
   ADPribose + H2O → AMP + 2 H+ + ribose-5-phosphate  (cytosol)
   Genes: WP_022503156.1

39. ATP:sulfate adenylyltransferase, EC 2.7.7.4
   ATP + Sulfate → PPi + APS  (cytosol)
   Genes: WP_055306447.1 or WP_082437109.1

40. GTP:pyruvate 2-O-phosphotransferase, EC 2.7.1.40
   Pyruvate + GTP → GDP + Phosphoenolpyruvate + H+  (cytosol)
   Genes: WP_022501169.1

41. ATP:GTP 3'-diphosphotransferase, EC 2.7.6.5
   ATP + GTP → Guanosine 5'-triphosphate,3'-diphosphate + AMP + 2 H+  (cytosol)
   Genes: WP_012740929.1 or WP_055306487.1 or WP_055306609.1 or WP_055306711.1

42. GTP phosphohydrolase (vesicle-releasing), EC 3.6.1.15, 3.6.1.5, 3.6.5.1
   H2O + GTP → Phosphate + GDP + H+  (cytosol)
   Genes: WP_055307056.1

43. 2'-Deoxyguanosine 5'-diphosphate:oxidized-thioredoxin 2'-oxidoreductase, EC 1.17.4.1
   GDP + trdrd → H2O + dGDP + trdox  (cytosol)
   Genes: WP_022502833.1 or WP_055175797.1

44. ATP:carbamate phosphotransferase, EC 2.7.2.2
   ATP + CO2 + NH3 ⇌ ADP + 2 H+ + Carbamoylphosphate  (cytosol)
   Genes: WP_055307061.1

45. 2'-Deoxyinosine-5'-triphosphate pyrophosphohydrolase, EC 3.6.1.-, 3.6.1.19
   dITP + H2O → dIMP + PPi + 2 H+  (cytosol)
   Genes: WP_022501619.1

46. Deoxyadenosine aminohydrolase, EC 3.5.4.4
   H2O + H+ + Deoxyadenosine → NH3 + Deoxyinosine  (cytosol)
   Genes: WP_055306422.1

47. Adenosine aminohydrolase, EC 3.5.4.4
   H2O + H+ + Adenosine → NH3 + Inosine  (cytosol)
   Genes: WP_055306422.1

48. 2'-Deoxyadenosine 5'-triphosphate:oxydized-thioredoxin 2'-oxidoreductase, EC 1.17.4.2
   ATP + trdrd → H2O + dATP + trdox  (cytosol)
   Genes: WP_055306187.1

49. rxn04457
   5-Hydroxy-2-oxo-4-ureido-2,5-dihydro-1H-imidazole-5-carboxylate → (R)-Allantoin + CO2  (cytosol)

50. ATP:GDP phosphotransferase, EC 2.7.4.6
   ATP + GDP → ADP + GTP  (cytosol)

Genes: WP_242854075.1, WP_055306671.1, WP_055176397.1, WP_022501813.1, WP_022501619.1, WP_055306711.1, WP_055306847.1, WP_022501169.1, WP_022204477.1, WP_055306187.1, WP_055306770.1, WP_055306813.1, WP_055306229.1, WP_055306660.1, WP_022501828.1, WP_055306771.1, WP_022502532.1, WP_022502894.1, WP_055306746.1, WP_022503156.1, WP_055176277.1, WP_055306447.1, WP_082437109.1, WP_012740929.1, WP_055306487.1, WP_055306609.1, WP_022502329.1, WP_055306431.1, WP_022501564.1, WP_055307056.1, WP_055306736.1, WP_022502833.1, WP_055175797.1, WP_055307061.1, WP_022502328.1, WP_055306422.1, WP_055176729.1

Subsystem: Purine metabolism